KBase model GCF_000143965.1: Glycolysis / Gluconeogenesis
Organism: Desulfarculus baarsii DSM 2075
18 reactions and 29 genes.
The model file names no subsystems; reactions are grouped by the subsystem or pathway that their identifiers have in BiGG, VMH, KEGG or MetaCyc, so a group may be only a fragment of its pathway.

reaction | equation | compartment | EC | gene rule | PMID
rxn00148_c0: ATP:pyruvate 2-O-phosphotransferase | ATP + Pyruvate <-> ADP + Phosphoenolpyruvate + H+ | cytosol | 2.7.1.40 | DEBA_RS06965 | -
rxn00459_c0: 2-phospho-D-glycerate hydro-lyase (phosphoenolpyruvate-forming) | 2-Phospho-D-glycerate <-> H2O + Phosphoenolpyruvate | cytosol | 4.2.1.11 | DEBA_RS09980 | -
rxn00781_c0: D-Glyceraldehyde-3-phosphate:NAD+ oxidoreductase(phosphorylating) | NAD + Phosphate + Glyceraldehyde3-phosphate <-> NADH + H+ + 1,3-Bisphospho-D-glycerate | cytosol | 1.2.1.12, 1.2.1.59 | DEBA_RS02680 | -
rxn01100_c0: ATP:3-phospho-D-glycerate 1-phosphotransferase | ATP + 3-Phosphoglycerate <-> ADP + 1,3-Bisphospho-D-glycerate | cytosol | 2.7.2.3 | DEBA_RS00580 and DEBA_RS09820 | -
rxn01103_c0: 3-Phospho-D-glyceroyl phosphate phosphohydrolase | H2O + 1,3-Bisphospho-D-glycerate -> Phosphate + H+ + 3-Phosphoglycerate | cytosol | 3.6.1.7 | DEBA_RS13405 | -
rxn01106_c0: 2-Phospho-D-glycerate 2,3-phosphomutase | 2-Phospho-D-glycerate <-> 3-Phosphoglycerate | cytosol | 5.4.2.1, 5.4.2.11, 5.4.2.12 | (DEBA_RS06740 and DEBA_RS02840 and DEBA_RS07025) or DEBA_RS12020 | -
rxn00747_c0: D-glyceraldehyde-3-phosphate aldose-ketose-isomerase | Glyceraldehyde3-phosphate <-> Glycerone-phosphate | cytosol | 5.3.1.1 | DEBA_RS09825 | -
rxn08615_c0: glycogen synthase (ADPGlc) | ADPglucose + glycogen(n-1) <-> ADP + Glycogen | cytosol | 2.4.1.21 | DEBA_RS07410 and DEBA_RS13130 | -
rxn01169_c0: ATP:beta-D-glucose 6-phosphotransferase | ATP + beta-D-Glucose <-> ADP + H+ + beta-D-Glucose 6-phosphate | cytosol | 2.7.1.1, 2.7.1.2 | DEBA_RS01980 | -
rxn02380_c0: beta-D-Glucose 6-phosphate ketol-isomerase | beta-D-Glucose 6-phosphate <-> D-fructose-6-phosphate | cytosol | 5.3.1.9 | DEBA_RS09575 | -
rxn01977_c0: alpha-D-Glucose 6-phosphate ketol-isomerase | D-glucose-6-phosphate <-> beta-D-Glucose 6-phosphate | cytosol | 5.1.3.15, 5.3.1.9 | DEBA_RS09575 | -
rxn00543_c0: Ethanol:NAD+ oxidoreductase | NAD + Ethanol <-> NADH + H+ + Acetaldehyde | cytosol | 1.1.1.1, 1.1.1.71 | DEBA_RS03550 | -
rxn00506_c0: Acetaldehyde:NAD+ oxidoreductase | H2O + NAD + Acetaldehyde -> NADH + Acetate + 2 H+ | cytosol | 1.2.1.3, 1.2.1.5 | DEBA_RS16895 | -
rxn00172_c0: Acetate:CoA ligase (ADP-forming) | ATP + CoA + Acetate <-> ADP + Phosphate + Acetyl-CoA | cytosol | 6.2.1.13 | DEBA_RS05545 and DEBA_RS08380 | -
rxn00175_c0: Acetate:CoA ligase (AMP-forming) | ATP + CoA + Acetate <-> PPi + AMP + Acetyl-CoA + H+ | cytosol | 6.2.1.1 | DEBA_RS01525 and DEBA_RS10585 and DEBA_RS02915 and DEBA_RS13540 and DEBA_RS12510 and DEBA_RS15925 | -
rxn00704_c0: alpha-D-Glucose 1-phosphate 1,6-phosphomutase | Glucose-1-phosphate <-> D-glucose-6-phosphate | cytosol | 5.4.2.2, 5.4.2.5 | DEBA_RS00600 and DEBA_RS13420 | -
rxn02342_c0: 2-(alpha-Hydroxyethyl)thiamine diphosphate:lipoamide | Lipoamide + 2-Hydroxyethyl-ThPP <-> TPP + S-Acetyldihydrolipoamide | cytosol | 1.2.4.1 | DEBA_RS14885 | -
rxn00011_c0: pyruvate:thiamin diphosphate acetaldehydetransferase (decarboxylating) | Pyruvate + TPP + H+ -> CO2 + 2-Hydroxyethyl-ThPP | cytosol | 1.2.4.1, 2.2.1.6, 4.1.1.1 | DEBA_RS01685 or DEBA_RS14885 | -

Genes: DEBA_RS14885, DEBA_RS05545, DEBA_RS08380, DEBA_RS06965, DEBA_RS02680, DEBA_RS16895, DEBA_RS09575, DEBA_RS09825, DEBA_RS07410, DEBA_RS13130, DEBA_RS01980, DEBA_RS00580, DEBA_RS09820, DEBA_RS06740, DEBA_RS02840, DEBA_RS07025, DEBA_RS12020, DEBA_RS13405, DEBA_RS03550, DEBA_RS01685, DEBA_RS09980, DEBA_RS01525, DEBA_RS10585, DEBA_RS02915, DEBA_RS13540, DEBA_RS12510, DEBA_RS15925, DEBA_RS00600, DEBA_RS13420